# Phosphatidylcholine Biosynthesis PC(20:2(11Z,14Z)/18:3(6Z,9Z,12Z)) (PW168190)

Organism: Rattus norvegicus
Category: Metabolic
Propagated by homology from PW015501

## Summary
Phosphatidylcholines (PC) are a class of phospholipids that incorporate a phosphocholine headgroup into a diacylglycerol backbone. They are the most abundant phospholipid in eukaryotic cell membranes and has both structural and signalling roles. In eukaryotes, there exist two phosphatidylcholine biosynthesis pathways: the Kennedy pathway and the methylation pathway. The Kennedy pathway begins with the direct phosphorylation of free choline into phosphocholine followed by conversion into CDP-choline and subsequently phosphatidylcholine. It is the major synthesis route in animals. The methylation pathway involves the 3 successive methylations of phosphatidylethanolamine to form phosphatidylcholine. The first reaction of the Kennedy pathway involves the cytosol-localized enzyme choline/ethanolamine kinase catalyzing the conversion of choline into phosphocholine. Second, choline-phosphate cytidylyltransferase, localized to the endoplasmic reticulum membrane, catalyzes the conversion of phosphocholine to CDP-choline. Last, choline/ethanolaminephosphotransferase catalyzes phosphatidylcholine biosynthesis from CDP-choline. It requires either magnesium or manganese ions as cofactors. A parallel Kennedy pathway forms phosphatidylethanolamine from ethanolamine - the only difference being a different enzyme, ethanolamine-phosphate cytidylyltransferase, catalyzing the second step. Phosphatidylethanolamine is also synthesized from phosphatidylserine in the mitochondrial membrane by phosphatidylserine decarboxylase. Phosphatidylethanolamine funnels into the methylation pathway in which phosphatidylethanolamine N-methyltransferase (PEMT) then catalyzes three sequential N-methylation steps to convert phosphatidylethanolamine to phosphatidylcholine. PEMT uses S-adenosyl-L-methionine as a methyl donor.

## Reactions among these elements
1. Ethanolamine + Adenosine triphosphate => O-Phosphoethanolamine + Adenosine diphosphate + Hydrogen Ion; catalysed by Choline/ethanolamine kinase (Chka)
2. Cytidine triphosphate + O-Phosphoethanolamine => Pyrophosphate + CDP-ethanolamine; catalysed by Ethanolamine-phosphate cytidylyltransferase (Pcyt2)
3. CDP-ethanolamine + DG(20:2(11Z,14Z)/18:3(6Z,9Z,12Z)/0:0) => Cytidine monophosphate + PE(20:2(11Z,14Z)/18:3(6Z,9Z,12Z)); catalysed by Choline/ethanolaminephosphotransferase
4. S-Adenosylmethionine + PE(20:2(11Z,14Z)/18:3(6Z,9Z,12Z)) => S-Adenosylhomocysteine + PE-NMe(20:2(11Z,14Z)/18:3(6Z,9Z,12Z)); catalysed by Phosphatidylethanolamine N-methyltransferase
5. PE-NMe(20:2(11Z,14Z)/18:3(6Z,9Z,12Z)) + S-Adenosylmethionine => PE-NMe2(20:2(11Z,14Z)/18:3(6Z,9Z,12Z)) + S-Adenosylhomocysteine; catalysed by Phosphatidylethanolamine N-methyltransferase
6. S-Adenosylmethionine + PE-NMe2(20:2(11Z,14Z)/18:3(6Z,9Z,12Z)) => S-Adenosylhomocysteine + PC(20:2(11Z,14Z)/18:3(6Z,9Z,12Z)); catalysed by Phosphatidylethanolamine N-methyltransferase
7. Choline + Adenosine triphosphate => Phosphorylcholine + Adenosine diphosphate; catalysed by Choline/ethanolamine kinase (Chka)
8. Phosphorylcholine + Cytidine triphosphate + Hydrogen Ion => CDP-Choline + Pyrophosphate; catalysed by Choline-phosphate cytidylyltransferase (Pcyt1a)
9. CDP-Choline + DG(20:2(11Z,14Z)/18:3(6Z,9Z,12Z)/0:0) => Cytidine monophosphate + Hydrogen Ion + PC(20:2(11Z,14Z)/18:3(6Z,9Z,12Z)); catalysed by Choline/ethanolaminephosphotransferase
10. Phosphorylcholine => CDP-Choline; catalysed by Choline-phosphate cytidylyltransferase A (Pcyt2)
11. PS(20:2(11Z,14Z)/18:3(6Z,9Z,12Z)) => PE(20:2(11Z,14Z)/18:3(6Z,9Z,12Z)) + Carbon dioxide; catalysed by Phosphatidylserine decarboxylase

## Proteins
Ethanolamine-phosphate cytidylyltransferase (Pcyt2, Q6AZ30); Ethanolamine-phosphate cytidylyltransferase (Pcyt2, O88637); Phosphatidylethanolamine N-methyltransferase (Pemt, Q08388); Phosphatidylethanolamine N-methyltransferase (Pemt, Q5BK89); Choline-phosphate cytidylyltransferase; Choline/ethanolamine kinase; Choline/EthanolaminePhosphoTransferase

## Genes in the diagram
Pcyt1b, Etnk2, Selenoi, Pisd

## Metabolites
Adenosine diphosphate; Adenosine triphosphate; Carbon dioxide; CDP-Choline; CDP-ethanolamine; Choline; Cytidine monophosphate; Cytidine triphosphate; DG(20:2(11Z,14Z)/18:3(6Z,9Z,12Z)/0:0); Ethanolamine; Hydrogen Ion; O-Phosphoethanolamine; PC(20:2(11Z,14Z)/18:3(6Z,9Z,12Z)); PE(20:2(11Z,14Z)/18:3(6Z,9Z,12Z)); PE-NMe(20:2(11Z,14Z)/18:3(6Z,9Z,12Z)); PE-NMe2(20:2(11Z,14Z)/18:3(6Z,9Z,12Z)); Phosphorylcholine; PS(20:2(11Z,14Z)/18:3(6Z,9Z,12Z)); Pyrophosphate; S-Adenosylhomocysteine; S-Adenosylmethionine